One subsystem of Lreu_LR6 (Lactobacillus_reuteri_MM41A_GEM), a genome-scale metabolic model of Limosilactobacillus reuteri: 4 reactions and 7 genes.
The model file names no subsystems; reactions are grouped by the subsystem or pathway that their identifiers have in BiGG, VMH, KEGG or MetaCyc, so a group may be only a fragment of its pathway.

reaction | equation | compartment | EC | gene rule | PMID
Deoxyadenosine kinase | ATP + Deoxyadenosine → ADP + DAMP + H+ | cytosol | 2.7.1.145, 2.7.1.74, 2.7.1.76 | (LLMG_RS06755_missing or DKZ32_10405) or (DKZ32_08125 or DKZ32_10405) | -
Deoxyguanosine kinase | ATP + Deoxyguanosine → ADP + DGMP + H+ | cytosol | 2.7.1.113, 2.7.1.145, 2.7.1.74 | (DKZ32_10405 or LLMG_RS06755_missing) or (DKZ32_10405 or DKZ32_08125) | -
gnnuc | Guanosine + H2O → Guanine + D-Ribose | cytosol | 3.2.2.1, 3.2.2.8 | DKZ32_10120 or lp_2825_missing or DKZ32_01795 | -
nucleoside diphophate kinase ATPIDP | ATP + IDP ⇌ ADP + ITP | cytosol | 2.7.4.6 | DKZ32_03545 | -

Genes: LLMG_RS06755_missing, DKZ32_10405, DKZ32_08125, DKZ32_10120, lp_2825_missing, DKZ32_01795, DKZ32_03545

Subsystem: Purine metabolism